Pathway: Cationic antimicrobial peptide (CAMP) resistance - Burkholderia thailandensis E264
KEGG pathway bte01503
Organism: Burkholderia thailandensis E264 (Prokaryotes > Bacteria > Betaproteobacteria > Burkholderia)
Genes are placed on KEGG's reference pathway by orthology. The organism may not use every step.
Class: Human Diseases > Drug resistance: antimicrobial

Cationic antimicrobial peptides (CAMPs) play an important role in host defense against microbial infection and are key components of the innate immune response. These are found among all classes of life ranging from prokaryotes to humans. In addition to the natural peptides, thousands of synthetic variants have been produced. CAMPs weaken the integrity of the bacterial inner and outer membranes and subsequently kill bacterial cells. On the other hand, bacteria have developed a number of mechanisms against CAMPs. These resistance mechanisms include decreased affinity to CAMPs by substitution of anionic cell surface constituents with cationic molecules; biosynthesis and crosslinking of cell envelope components; external trapping mechanisms that bind or neutralize the CAMPs by direct secretion of proteins, or the release of CAMPs binding molecules from the host cell surface; membrane efflux pumps; and production of peptidases.

Interactions and regulation (reference wiring, genes placed by orthology):
BTH_I0680 [acrA]/BTH_II0059 [acrA] binds BTH_I0681 [acrB]/BTH_II0058 [acrB].
The complex of BTH_I0680 [acrA]/BTH_II0059 [acrA] + BTH_I0681 [acrB]/BTH_II0058 [acrB] binds BTH_I2950 [tolC]/BTH_II0056 [tolC]/BTH_II1135 [tolC].
lpxA activates KDO2-lipid A.

Genes:
BTH_I2192: glycosyl transferase, group 2 family protein [K10012; EC 2.4.2.53]
BTH_I2189: polysaccharide deacetylase family protein [K13014; EC 3.5.1.-]
BTH_I0722: N-acetylmuramoyl-L-alanine amidase [K01448; EC 3.5.1.28]
BTH_I0675: serine protease [K04771; EC 3.4.21.107]
BTH_I1726: serine protease, MucD [K04771; EC 3.4.21.107]
BTH_I2658: probable protease signal peptide protein [K04771; EC 3.4.21.107]
BTH_I0353: thiol:disulfide interchange protein DsbA [K03673; EC 1.8.4.15]
BTH_I1939: peptidyl-prolyl cis-trans isomerase A [K03767; EC 5.2.1.8]
BTH_I0680: efflux transporter, RND family, MFP subunit subfamily [K03585]
BTH_II0059: efflux transporter, RND family, MFP subunit, putative [K03585]
BTH_I0681: hydrophobe/amphiphile efflux family protein [K18138]
BTH_II0058: transporter, AcrB/D/F family [K18138]
BTH_I2950: type I secretion outer membrane protein, TolC family [K12340]
BTH_II0056: probable porin (omp) abc transporter protein [K12340]
BTH_II1135: outer membrane protein TolC, putative [K12340]
lpxA (BTH_I2039): acyl-[acyl-carrier-protein]--UDP-N-acetylglucosamine O-acyltransferase [K00677; EC 2.3.1.129]
